Mycolic acid biosynthesis - Rhizobium sp. S41
KEGG pathway rhv00074
Organism: Rhizobium sp. S41 (Prokaryotes > Bacteria > Alphaproteobacteria > Rhizobium)
The steps and any description are KEGG's general ones. This genome's genes are matched to them by orthology.
Class: Metabolism > Lipid metabolism

Mycolic acids are alpha-alkyl, beta-hydroxy long-chain fatty acids, which are essential components of the cell walls of mycobacteria and related bacteria such as Nocardia and Rhodococcus. The structures of mycolic acids are composed of a meromycolic chain and an alpha-branch. Functional groups and carbon chain lengths vary depending on the genus, species and strain levels of bacteria. Corynebacteria also synthesize mycolic acids, called corynomycolic acids, which are shorter and less modified than mycobacterial mycolic acids. In mycobacteria, the biosynthetic pathway starts with de novo synthesis and elongation of fatty acids by FAS I and FAS II, respectively. FAS II products undergo further elongation, desaturation and modification to produce meromycolic acids, while carboxylation of very-long-chain acyl-CoA further elongated by FAS I yields carboxyacyl-CoA (alpha-branch). Mycolic beta-ketoester formed by condensation of the activated meromycolic chain and the carboxylated acyl chain, upon reduction, leads to the mature mycolate, TMM (trehalose monomycolate). Mycolyltransferase (Ag85) then catalyzes the transfer of a mycolate from TMM to the cell wall arabinogalactan and to other TMMs to form mAGP and TDM (trehalose dimycolate), respectively.

Reactions
  Acetyl-CoA => Malonyl-CoA. ATP + Acetyl-CoA + HCO3- <=> ADP + Orthophosphate + Malonyl-CoA (R00742, EC 6.4.1.2). Catalysed by acetyl-CoA/propionyl-CoA/long-chain acyl-CoA carboxylase, biotin carboxylase, biotin carboxyl carrier protein: BA939_21735.
  Malonyl-CoA + Acyl-carrier protein => Malonyl-[acyl-carrier protein]. Malonyl-CoA + Acyl-carrier protein <=> CoA + Malonyl-[acyl-carrier protein] (R01626, EC 2.3.1.39). Catalysed by [acyl-carrier-protein] S-malonyltransferase: BA939_00355.
  Very-long-chain acyl-CoA => Very-long-chain alpha-carboxyacyl-CoA. ATP + Very-long-chain acyl-CoA + HCO3- <=> ADP + Orthophosphate + Very-long-chain alpha-carboxyacyl-CoA (R13256, EC 6.4.1.-). Catalysed by acetyl-CoA/propionyl-CoA/long-chain acyl-CoA carboxylase, biotin carboxylase, biotin carboxyl carrier protein: BA939_21735.
  Apo-[acyl-carrier protein] => Acyl-carrier protein. CoA + Apo-[acyl-carrier protein] <=> Adenosine 3',5'-bisphosphate + Acyl-carrier protein (R01625, EC 2.7.8.7). Catalysed by holo-[acyl-carrier protein] synthase: BA939_00050; enterobactin synthetase component D / holo-[acyl-carrier protein] synthase: BA939_25265.

Other genes on the map
  BA939_00365: acyl carrier protein [K02078]
  BA939_26385: acyl carrier protein [K02078]
